One subsystem of Generated by homology with MetaCyc database (JunGeng/Microbiota-D3), a genome-scale metabolic model of an organism or community that the file does not name: 3 reactions and 4 genes.

reaction | equation | compartment | EC | gene rule | PMID
dihydroorotase;dihydrooratase | (S)-dihydroorotate + H2O ⇌ N-carbamoyl-L-aspartate + H+ | system | 3.5.2.3 | YP_007822413.1 | -
carbamoyl phosphate synthase;carbamoyl-phosphate synthetase;carbamoyl phosphate synthetase;glutamine-dependent carbamoyl-phosphate synthase;carbamoyl-phosphate synthase (glutamine-hydrolysing) | 2 ATP + L-glutamine + hydrogencarbonate + H2O → 2 ADP + carbamoyl phosphate + L-glutamate + 2 H+ + phosphate | system | 6.3.5.5 | YP_007824368.1 or YP_007824369.1 | -
orotate phosphoribosyltransferase | orotidine 5'-phosphate + diphosphate ⇌ orotate + 5-phospho-alpha-D-ribose 1-diphosphate | system | 2.4.2.10 | YP_007823759.1 | -

Genes: YP_007822413.1, YP_007824368.1, YP_007824369.1, YP_007823759.1

Subsystem: UMP biosynthesis I